One subsystem of GCA_003479805.1 (dienerlab/2026_strain_course), a genome-scale metabolic model of an organism or community that the file does not name: 7 reactions and 2 genes.

reaction | equation | compartment | EC | gene rule | PMID
L-Aspartate:2-oxoglutarate aminotransferase | 2-Oxoglutarate + L-Aspartate <=> L-Glutamate + Oxaloacetate | cytosol | 2.6.1.1, 2.6.1.57, 2.6.1.27 | QUHV01000001_1_231 or QUHV01000001_1_54 | -
L-Phenylalanine:2-oxoglutarate aminotransferase | 2-Oxoglutarate + L-Phenylalanine <=> L-Glutamate + Phenylpyruvate | cytosol | 2.6.1.1, 2.6.1.57, 2.6.1.27 | QUHV01000001_1_231 or QUHV01000001_1_54 | -
L-Tyrosine:2-oxoglutarate aminotransferase | 2-Oxoglutarate + L-Tyrosine <=> L-Glutamate + p-hydroxyphenylpyruvate | cytosol | 2.6.1.1, 2.6.1.57, 2.6.1.27 | QUHV01000001_1_231 or QUHV01000001_1_54 | -
L-Cysteine:2-oxoglutarate aminotransferase | 2-Oxoglutarate + L-Cysteine <=> L-Glutamate + Mercaptopyruvate | cytosol | 2.6.1.1, 2.6.1.57, 2.6.1.27 | QUHV01000001_1_231 or QUHV01000001_1_54 | -
L-Cysteate:2-oxoglutarate aminotransferase | 2-Oxoglutarate + L-Cysteate <=> L-Glutamate + 3-Sulfopyruvate | cytosol | 2.6.1.1, 2.6.1.57, 2.6.1.27 | QUHV01000001_1_231 or QUHV01000001_1_54 | -
3-Sulfino-L-alanine:2-oxoglutarate aminotransferase | 2-Oxoglutarate + 3-Sulfinoalanine <=> L-Glutamate + 3-Sulfinopyruvate | cytosol | 2.6.1.1, 2.6.1.57, 2.6.1.27 | QUHV01000001_1_231 or QUHV01000001_1_54 | -
L-erythro-4-Hydroxyglutamate:2-oxoglutarate aminotransferase | 2-Oxoglutarate + (2S,4R)-2-amino-4-hydroxypentanedioate <=> L-Glutamate + (2R)-2-hydroxy-4-oxopentanedioate | cytosol | 2.6.1.1, 2.6.1.57, 2.6.1.27 | QUHV01000001_1_231 or QUHV01000001_1_54 | -

Genes: QUHV01000001_1_231, QUHV01000001_1_54

Subsystem: (R)-cysteate degradation